De Novo Triacylglycerol Biosynthesis TG(a-25:0/19:0/a-15:0) (PW164797)

Organism: Bos taurus
Category: Metabolic
Propagated by homology from PW039885

Reactions among these elements:
1. Dihydroxyacetone phosphate + NADH => Glycerol 3-phosphate + NAD; enzyme: Glycerol-3-phosphate dehydrogenase [NAD(+)], cytoplasmic (GPD1)
2. Anteisopentacosanoyl-CoA + Glycerol 3-phosphate => Coenzyme A + LysoPA(a-25:0/0:0); enzyme: Glycerol-3-phosphate acyltransferase (GNPAT)
3. LysoPA(a-25:0/0:0) + Nonadecanoyl-CoA => Coenzyme A + PA(a-25:0/19:0); enzyme: 1-Acyl-sn-glycerol-3-phosphate acyltransferase
4. PA(a-25:0/19:0) + Water => DG(a-25:0/19:0/0:0) + Phosphate; enzyme: Phosphatidate phosphatase
5. DG(a-25:0/19:0/0:0) + Anteisopentadecanoyl-CoA => TG(a-25:0/19:0/a-15:0) + Coenzyme A; enzyme: Diacylglycerol O-acyltransferase

Proteins:
Glycerol-3-phosphate dehydrogenase [NAD(+)], cytoplasmic (GPD1, Q5EA88)

Metabolites:
Anteisopentacosanoyl-CoA; Anteisopentadecanoyl-CoA; Coenzyme A; DG(a-25:0/19:0/0:0); Dihydroxyacetone phosphate; Glycerol 3-phosphate; Hydrogen Ion; LysoPA(a-25:0/0:0); NAD; NADH; Nonadecanoyl-CoA; PA(a-25:0/19:0); Phosphate; TG(a-25:0/19:0/a-15:0); Water

Summary:
A triglyceride (TG, triacylglycerol, TAG, or triacylglyceride) is an ester derived from glycerol and three fatty acids. Triglycerides are the main constituents of body fat in humans and other animals, as well as vegetable fat. They are also present in the blood to enable the bidirectional transference of adipose fat and blood glucose from the liver, and are a major component of human skin oils. (Wikipedia) De novo biosynthesis of triglycerides is also known as the phosphatidic acid pathway, and it is mainly associated with the liver and adipose tissue. All membrane-localized enzymes are coloured dark green in the image. First, dihydroxyacetone phosphate (or glycerone phosphate) from glycolysis is used by the cytosolic enzyme glycerol-3-phosphate dehydrogenase [NAD(+)] to synthesize sn-glycerol 3-phosphate. Second, the mitochondrial outer membrane enzyme glycerol-3-phosphate acyltransferase esterifies an acyl-group to the sn-1 position of sn-glycerol 3-phosphate to form 1-acyl-sn-glycerol 3-phosphate (lysophosphatidic acid or LPA). The next three steps are localized to the endoplasmic reticulum membrane. The enzyme 1-acyl-sn-glycerol-3-phosphate acyltransferase converts LPA into phosphatidic acid (1,2-diacyl-sn-glycerol 3-phosphate) by esterifying an acyl-group to the sn-2 position of the glycerol backbone. Next, magnesium-dependent phosphatidate phosphatase catalyzes the conversion of phosphatidic acid into diacylglycerol. Last, the enzyme diacylglycerol O-acyltransferase synthesizes triacylglycerol from diacylglycerol and a fatty acyl-CoA.